A KEGG organism pathway
Organism: Rothia aeria (Prokaryotes > Bacteria > Actinomycetota > Rothia) (part 2 of 4)
Genes are placed on KEGG's reference pathway by orthology. The organism may not use every step.

Reaction sequence 23:
2. Acetyl phosphate <=> Acetate. ATP + Acetate <=> ADP + Acetyl phosphate (R00315, EC 2.7.2.1). Catalysed by acetate kinase: RA11412_0584.

Reaction sequence 24:
1. L-Proline <=> (S)-1-Pyrroline-5-carboxylate. L-Proline + Quinone <=> (S)-1-Pyrroline-5-carboxylate + Hydroquinone (R01253, EC 1.5.5.2). Catalysed by RHH-type transcriptional regulator, proline utilization regulon repressor / proline dehydrogenase / delta 1-pyrroline-5-carboxylate dehydrogenase: RA11412_1367.
2. (S)-1-Pyrroline-5-carboxylate <=> L-Glutamate 5-semialdehyde. L-Glutamate 5-semialdehyde <=> (S)-1-Pyrroline-5-carboxylate + H2O (R03314). Non-enzymatic.
3. L-Glutamate 5-semialdehyde <=> L-Glutamate. L-Glutamate 5-semialdehyde + NADP+ + H2O <=> L-Glutamate + NADPH + H+ (R13148, EC 1.2.1.88). Catalysed by RHH-type transcriptional regulator, proline utilization regulon repressor / proline dehydrogenase / delta 1-pyrroline-5-carboxylate dehydrogenase: RA11412_1367.

Reaction sequence 25:
1. UDP-glucose <=> UDP-alpha-D-galactose (R00291, EC 5.1.3.2). Catalysed by UDP-glucose 4-epimerase: RA11412_2384.
2. UDP-alpha-D-galactose <=> UDP-alpha-D-galactofuranose (R00505, EC 5.4.99.9). Catalysed by UDP-galactopyranose mutase: RA11412_2287.

Reaction sequence 26 (genes listed for only part of it):
1. L-Aspartate <=> 4-Phospho-L-aspartate. Reaction R00480 (RA11412_0851), as in step 1 of reaction sequence 9.
2. 4-Phospho-L-aspartate <=> L-Aspartate 4-semialdehyde. Reaction R02291 (RA11412_2645), as in step 2 of reaction sequence 9.
3. L-Aspartate 4-semialdehyde <=> (2S,4S)-4-Hydroxy-2,3,4,5-tetrahydrodipicolinate. L-Aspartate 4-semialdehyde + Pyruvate <=> (2S,4S)-4-Hydroxy-2,3,4,5-tetrahydrodipicolinate + H2O (R10147, EC 4.3.3.7). Catalysed by 4-hydroxy-tetrahydrodipicolinate synthase: RA11412_1262.
4. (2S,4S)-4-Hydroxy-2,3,4,5-tetrahydrodipicolinate <=> 2,3,4,5-Tetrahydrodipicolinate. 2,3,4,5-Tetrahydrodipicolinate + NAD+ + H2O <=> (2S,4S)-4-Hydroxy-2,3,4,5-tetrahydrodipicolinate + NADH + H+ (R04198, EC 1.17.1.8). Catalysed by 4-hydroxy-tetrahydrodipicolinate reductase: RA11412_1260. Alternatively: 2,3,4,5-Tetrahydrodipicolinate + NADP+ + H2O <=> (2S,4S)-4-Hydroxy-2,3,4,5-tetrahydrodipicolinate + NADPH + H+ (R04199, EC 1.17.1.8). Catalysed by 4-hydroxy-tetrahydrodipicolinate reductase: RA11412_1260.
5. 2,3,4,5-Tetrahydrodipicolinate <=> N-Succinyl-2-L-amino-6-oxoheptanedioate. Succinyl-CoA + 2,3,4,5-Tetrahydrodipicolinate + H2O <=> CoA + N-Succinyl-2-L-amino-6-oxoheptanedioate (R04365, EC 2.3.1.117). Catalysed by 2,3,4,5-tetrahydropyridine-2,6-dicarboxylate N-succinyltransferase: RA11412_2383.
6. N-Succinyl-2-L-amino-6-oxoheptanedioate <=> N-Succinyl-LL-2,6-diaminoheptanedioate. Reaction R04475. No gene is listed for this step.
7. N-Succinyl-LL-2,6-diaminoheptanedioate <=> LL-2,6-Diaminoheptanedioate. N-Succinyl-LL-2,6-diaminoheptanedioate + H2O <=> Succinate + LL-2,6-Diaminoheptanedioate (R02734, EC 3.5.1.18). Catalysed by succinyl-diaminopimelate desuccinylase: RA11412_2382.
8. LL-2,6-Diaminoheptanedioate <=> meso-2,6-Diaminoheptanedioate (R02735, EC 5.1.1.7). Catalysed by diaminopimelate epimerase: RA11412_1281.
9. meso-2,6-Diaminoheptanedioate <=> L-Lysine. meso-2,6-Diaminoheptanedioate <=> L-Lysine + CO2 (R00451, EC 4.1.1.20). Catalysed by diaminopimelate decarboxylase: RA11412_1451.

Reaction sequence 27 (genes listed for only part of it):
1. L-Glutamate <=> L-Glutamyl-tRNA(Glu). tRNA(Glu) + L-Glutamate + ATP <=> L-Glutamyl-tRNA(Glu) + Diphosphate + AMP (R05578, EC 6.1.1.17). Catalysed by glutamyl-tRNA synthetase: RA11412_1554, RA11412_2703.
2. L-Glutamyl-tRNA(Glu) <=> (S)-4-Amino-5-oxopentanoate. L-Glutamyl-tRNA(Glu) + NADPH + H+ <=> (S)-4-Amino-5-oxopentanoate + tRNA(Glu) + NADP+ (R04109, EC 1.2.1.70). Catalysed by glutamyl-tRNA reductase: RA11412_2361.
3. (S)-4-Amino-5-oxopentanoate <=> 5-Aminolevulinate. 5-Aminolevulinate <=> (S)-4-Amino-5-oxopentanoate (R02272, EC 5.4.3.8). Catalysed by glutamate-1-semialdehyde 2,1-aminomutase: RA11412_2349.
4. 5-Aminolevulinate <=> Porphobilinogen. 2 5-Aminolevulinate <=> Porphobilinogen + 2 H2O (R00036, EC 4.2.1.24). Catalysed by porphobilinogen synthase: RA11412_2351.
5. Porphobilinogen <=> Hydroxymethylbilane. 4 Porphobilinogen + H2O <=> Hydroxymethylbilane + 4 Ammonia (R00084, EC 2.5.1.61). Catalysed by hydroxymethylbilane synthase: RA11412_2354.
6. Hydroxymethylbilane <=> Uroporphyrinogen III. Hydroxymethylbilane <=> Uroporphyrinogen III + H2O (R03165, EC 4.2.1.75). Catalysed by uroporphyrinogen-III synthase: RA11412_2353.
7. Uroporphyrinogen III <=> Coproporphyrinogen III. Uroporphyrinogen III <=> Coproporphyrinogen III + 4 CO2 (R03197, EC 4.1.1.37). Catalysed by uroporphyrinogen decarboxylase: RA11412_2358.
8. Coproporphyrinogen III <=> Protoporphyrinogen IX. Reaction R03220 or R06895. No gene is listed for this step.
9. Protoporphyrinogen IX <=> Protoporphyrin. Protoporphyrinogen IX + 3 Oxygen <=> Protoporphyrin + 3 Hydrogen peroxide (R03222, EC 1.3.3.4). Catalysed by protoporphyrinogen/coproporphyrinogen III oxidase: RA11412_2357.
10. Protoporphyrin <=> Heme. Protoporphyrin + Fe2+ <=> Heme + 2 H+ (R00310, EC 4.98.1.1). Catalysed by protoporphyrin/coproporphyrin ferrochelatase: RA11412_2355.

Reaction sequence 28 (genes listed for only part of it):
1. GTP <=> 2,5-Diamino-6-(5-phospho-D-ribosylamino)pyrimidin-4(3H)-one. GTP + 4 H2O <=> Formate + 2,5-Diamino-6-(5-phospho-D-ribosylamino)pyrimidin-4(3H)-one + 2 Orthophosphate (R00425, EC 3.5.4.25). Catalysed by GTP cyclohydrolase II: RA11412_1632.
2. 2,5-Diamino-6-(5-phospho-D-ribosylamino)pyrimidin-4(3H)-one <=> 5-Amino-6-(5'-phosphoribosylamino)uracil. 2,5-Diamino-6-(5-phospho-D-ribosylamino)pyrimidin-4(3H)-one + H2O <=> 5-Amino-6-(5'-phosphoribosylamino)uracil + Ammonia (R03459, EC 3.5.4.26). Catalysed by diaminohydroxyphosphoribosylaminopyrimidine deaminase / 5-amino-6-(5-phosphoribosylamino)uracil reductase: RA11412_1630.
3. 5-Amino-6-(5'-phosphoribosylamino)uracil <=> 5-Amino-6-(5'-phospho-D-ribitylamino)uracil. 5-Amino-6-(5'-phospho-D-ribitylamino)uracil + NADP+ <=> 5-Amino-6-(5'-phosphoribosylamino)uracil + NADPH + H+ (R03458, EC 1.1.1.193). Catalysed by diaminohydroxyphosphoribosylaminopyrimidine deaminase / 5-amino-6-(5-phosphoribosylamino)uracil reductase: RA11412_1630.
4. 5-Amino-6-(5'-phospho-D-ribitylamino)uracil <=> 5-Amino-6-(1-D-ribitylamino)uracil. 5-Amino-6-(5'-phospho-D-ribitylamino)uracil + H2O <=> 5-Amino-6-(1-D-ribitylamino)uracil + Orthophosphate (R07280, EC 3.1.3.104). Catalysed by FMN hydrolase / 5-amino-6-(5-phospho-D-ribitylamino)uracil phosphatase: RA11412_1044.
5. New starting compound: D-Ribulose 5-phosphate <=> L-3,4-Dihydroxybutan-2-one 4-phosphate. D-Ribulose 5-phosphate <=> L-3,4-Dihydroxybutan-2-one 4-phosphate + Formate (R07281, EC 4.1.99.12). Catalysed by 3,4-dihydroxy 2-butanone 4-phosphate synthase: RA11412_1631.
6. 5-Amino-6-(1-D-ribitylamino)uracil + L-3,4-Dihydroxybutan-2-one 4-phosphate <=> 6,7-Dimethyl-8-(D-ribityl)lumazine. 5-Amino-6-(1-D-ribitylamino)uracil + L-3,4-Dihydroxybutan-2-one 4-phosphate <=> 6,7-Dimethyl-8-(D-ribityl)lumazine + 2 H2O + Orthophosphate (R04457, EC 2.5.1.78). Catalysed by 6,7-dimethyl-8-ribityllumazine synthase: RA11412_1633.
7. 6,7-Dimethyl-8-(D-ribityl)lumazine <=> Riboflavin. Reaction R00066. No gene is listed for this step.
8. Riboflavin <=> FMN. ATP + Riboflavin <=> ADP + FMN (R00549, EC 2.7.1.26). Catalysed by riboflavin kinase / FMN adenylyltransferase: RA11412_1245.
9. FMN <=> FAD. ATP + FMN <=> Diphosphate + FAD (R00161, EC 2.7.7.2). Catalysed by riboflavin kinase / FMN adenylyltransferase: RA11412_1245.

Reaction sequence 29 (genes listed for only part of it):
1. L-Aspartate <=> 4-Phospho-L-aspartate. Reaction R00480 (RA11412_0851), as in step 1 of reaction sequence 9.
2. 4-Phospho-L-aspartate <=> L-Aspartate 4-semialdehyde. Reaction R02291 (RA11412_2645), as in step 2 of reaction sequence 9.
3. L-Aspartate 4-semialdehyde <=> L-Homoserine. Reaction R01773 (RA11412_1453), as in step 3 of reaction sequence 9. Alternatively: Reaction R01775 (RA11412_1453), as in step 3 of reaction sequence 9.
4. L-Homoserine <=> O-Succinyl-L-homoserine. Succinyl-CoA + L-Homoserine <=> CoA + O-Succinyl-L-homoserine (R01777, EC 2.3.1.46). Catalysed by homoserine O-acetyltransferase/O-succinyltransferase: RA11412_1198.
5. O-Succinyl-L-homoserine <=> L-Cystathionine. O-Succinyl-L-homoserine + L-Cysteine <=> L-Cystathionine + Succinate (R03260, EC 2.5.1.48). Catalysed by cystathionine gamma-synthase: RA11412_0018.
6. From the product of step 3: L-Homoserine <=> O-Phospho-L-homoserine. Reaction R01771 (RA11412_1456), as in step 4 of reaction sequence 9.
7. O-Phospho-L-homoserine <=> L-Cystathionine. Reaction R13363. No gene is listed for this step.
8. L-Cystathionine <=> L-Homocysteine. Reaction R01286. No gene is listed for this step.
9. L-Homocysteine <=> L-Methionine. 5-Methyltetrahydropteroyltri-L-glutamate + L-Homocysteine <=> Tetrahydropteroyltri-L-glutamate + L-Methionine (R04405, EC 2.1.1.14). Catalysed by 5-methyltetrahydropteroyltriglutamate--homocysteine methyltransferase: RA11412_0319.

Reaction sequence 30 (genes listed for only part of it):
1. D-Glyceraldehyde 3-phosphate + Pyruvate <=> 1-Deoxy-D-xylulose 5-phosphate. Pyruvate + D-Glyceraldehyde 3-phosphate <=> 1-Deoxy-D-xylulose 5-phosphate + CO2 (R05636, EC 2.2.1.7). Catalysed by 1-deoxy-D-xylulose-5-phosphate synthase: RA11412_2174.
2. 1-Deoxy-D-xylulose 5-phosphate <=> 2-C-Methyl-D-erythritol 4-phosphate. 2-C-Methyl-D-erythritol 4-phosphate + NADP+ <=> 1-Deoxy-D-xylulose 5-phosphate + NADPH + H+ (R05688, EC 1.1.1.267). Catalysed by 1-deoxy-D-xylulose-5-phosphate reductoisomerase: RA11412_1223.
3. 2-C-Methyl-D-erythritol 4-phosphate <=> 4-(Cytidine 5'-diphospho)-2-C-methyl-D-erythritol. 2-C-Methyl-D-erythritol 4-phosphate + CTP <=> 4-(Cytidine 5'-diphospho)-2-C-methyl-D-erythritol + Diphosphate (R05633, EC 2.7.7.60). Catalysed by 2-C-methyl-D-erythritol 4-phosphate cytidylyltransferase: RA11412_0007.
4. 4-(Cytidine 5'-diphospho)-2-C-methyl-D-erythritol <=> 2-Phospho-4-(cytidine 5'-diphospho)-2-C-methyl-D-erythritol. 4-(Cytidine 5'-diphospho)-2-C-methyl-D-erythritol + ATP <=> 2-Phospho-4-(cytidine 5'-diphospho)-2-C-methyl-D-erythritol + ADP (R05634, EC 2.7.1.148). Catalysed by 4-diphosphocytidyl-2-C-methyl-D-erythritol kinase: RA11412_1088.
5. 2-Phospho-4-(cytidine 5'-diphospho)-2-C-methyl-D-erythritol <=> 2-C-Methyl-D-erythritol 2,4-cyclodiphosphate. 2-Phospho-4-(cytidine 5'-diphospho)-2-C-methyl-D-erythritol <=> 2-C-Methyl-D-erythritol 2,4-cyclodiphosphate + CMP (R05637, EC 4.6.1.12). Catalysed by 2-C-methyl-D-erythritol 2,4-cyclodiphosphate synthase: RA11412_0006.
6. 2-C-Methyl-D-erythritol 2,4-cyclodiphosphate <=> 1-Hydroxy-2-methyl-2-butenyl 4-diphosphate. 2-C-Methyl-D-erythritol 2,4-cyclodiphosphate + 2 Reduced ferredoxin <=> 1-Hydroxy-2-methyl-2-butenyl 4-diphosphate + H2O + 2 Oxidized ferredoxin (R08689, EC 1.17.7.1). Catalysed by (E)-4-hydroxy-3-methylbut-2-enyl-diphosphate synthase: RA11412_1230. Alternatively: 1-Hydroxy-2-methyl-2-butenyl 4-diphosphate + H2O + Oxidized flavodoxin <=> 2-C-Methyl-D-erythritol 2,4-cyclodiphosphate + Reduced flavodoxin (R10859, EC 1.17.7.3). Catalysed by (E)-4-hydroxy-3-methylbut-2-enyl-diphosphate synthase: RA11412_1230.
7. 1-Hydroxy-2-methyl-2-butenyl 4-diphosphate <=> Isopentenyl diphosphate. 1-Hydroxy-2-methyl-2-butenyl 4-diphosphate + 2 Reduced ferredoxin + 2 H+ <=> Isopentenyl diphosphate + 2 Oxidized ferredoxin + H2O (R05884, EC 1.17.7.4). Catalysed by 4-hydroxy-3-methylbut-2-en-1-yl diphosphate reductase: RA11412_2459.
8. Isopentenyl diphosphate <=> Dimethylallyl diphosphate. Reaction R01123. No gene is listed for this step.

Reaction sequence 31 (genes listed for only part of it):
1. L-Glutamyl-tRNA(Glu) <=> (S)-4-Amino-5-oxopentanoate. Reaction R04109 (RA11412_2361), as in step 2 of reaction sequence 27.
2. (S)-4-Amino-5-oxopentanoate <=> 5-Aminolevulinate. Reaction R02272 (RA11412_2349), as in step 3 of reaction sequence 27.
3. 5-Aminolevulinate <=> Porphobilinogen. Reaction R00036 (RA11412_2351), as in step 4 of reaction sequence 27.
4. Porphobilinogen <=> Hydroxymethylbilane. Reaction R00084 (RA11412_2354), as in step 5 of reaction sequence 27.
5. Hydroxymethylbilane <=> Uroporphyrinogen III. Reaction R03165 (RA11412_2353), as in step 6 of reaction sequence 27.
6. Uroporphyrinogen III <=> Coproporphyrinogen III. Reaction R03197 (RA11412_2358), as in step 7 of reaction sequence 27.
7. Coproporphyrinogen III <=> Coproporphyrin III. Coproporphyrinogen III + 3 Oxygen <=> Coproporphyrin III + 3 Hydrogen peroxide (R04178, EC 1.3.3.15). Catalysed by protoporphyrinogen/coproporphyrinogen III oxidase: RA11412_2357.
8. Coproporphyrin III <=> Fe-coproporphyrin III. Fe-coproporphyrin III + 2 H+ <=> Coproporphyrin III + Fe2+ (R11329, EC 4.99.1.9). Catalysed by protoporphyrin/coproporphyrin ferrochelatase: RA11412_2355.
9. Fe-coproporphyrin III <=> Heme. Reaction R11522. No gene is listed for this step.

Reaction sequence 32 (genes listed for only part of it):
1. GTP <=> Formamidopyrimidine nucleoside triphosphate. Reaction R00428. No gene is listed for this step.
2. Formamidopyrimidine nucleoside triphosphate <=> 2,5-Diaminopyrimidine nucleoside triphosphate. Reaction R05046. No gene is listed for this step.
3. 2,5-Diaminopyrimidine nucleoside triphosphate <=> 2,5-Diamino-6-(5'-triphosphoryl-3',4'-trihydroxy-2'-oxopentyl)-amino-4-oxopyrimidine. Reaction R05048. No gene is listed for this step.
4. 2,5-Diamino-6-(5'-triphosphoryl-3',4'-trihydroxy-2'-oxopentyl)-amino-4-oxopyrimidine <=> 7,8-Dihydroneopterin 3'-triphosphate. Reaction R04639. No gene is listed for this step.
5. 7,8-Dihydroneopterin 3'-triphosphate <=> Dihydroneopterin phosphate. Reaction R04638. No gene is listed for this step.
6. Dihydroneopterin phosphate <=> 7,8-Dihydroneopterin. Reaction R04621. No gene is listed for this step.
7. 7,8-Dihydroneopterin <=> 6-(Hydroxymethyl)-7,8-dihydropterin. 7,8-Dihydroneopterin <=> Glycolaldehyde + 6-(Hydroxymethyl)-7,8-dihydropterin (R03504, EC 4.1.2.25). Catalysed by 7,8-dihydroneopterin aldolase/epimerase/oxygenase: RA11412_0711.
8. 6-(Hydroxymethyl)-7,8-dihydropterin <=> 6-Hydroxymethyl-7,8-dihydropterin diphosphate. ATP + 6-(Hydroxymethyl)-7,8-dihydropterin <=> AMP + 6-Hydroxymethyl-7,8-dihydropterin diphosphate (R03503, EC 2.7.6.3). Catalysed by 2-amino-4-hydroxy-6-hydroxymethyldihydropteridine diphosphokinase: RA11412_0712.
9. From the product of step 7: 6-(Hydroxymethyl)-7,8-dihydropterin <=> Dihydropteroate. 6-(Hydroxymethyl)-7,8-dihydropterin + 4-Aminobenzoate <=> Dihydropteroate + H2O (R03066, EC 2.5.1.15). Catalysed by dihydropteroate synthase: RA11412_0710.
10. From the product of step 8: 6-Hydroxymethyl-7,8-dihydropterin diphosphate <=> Dihydropteroate. 6-Hydroxymethyl-7,8-dihydropterin diphosphate + 4-Aminobenzoate <=> Diphosphate + Dihydropteroate (R03067, EC 2.5.1.15). Catalysed by dihydropteroate synthase: RA11412_0710.
11. Dihydropteroate <=> Dihydrofolate. ATP + Dihydropteroate + L-Glutamate <=> ADP + Orthophosphate + Dihydrofolate (R02237, EC 6.3.2.12, 6.3.2.17). Catalysed by dihydrofolate synthase / folylpolyglutamate synthase: RA11412_2010, RA11412_2011.
12. Dihydrofolate <=> Tetrahydrofolate. Tetrahydrofolate + NAD+ <=> Dihydrofolate + NADH + H+ (R00936, EC 1.5.1.3). Catalysed by dihydrofolate reductase: RA11412_2643. Alternatively: Tetrahydrofolate + NADP+ <=> Dihydrofolate + NADPH + H+ (R00939, EC 1.5.1.3). Catalysed by dihydrofolate reductase: RA11412_2643.

Reaction sequence 33:
1. Chorismate <=> Anthranilate. Chorismate + Ammonia <=> Anthranilate + Pyruvate + H2O (R00985, EC 4.1.3.27). Catalysed by anthranilate synthase component I: RA11412_1634. Alternatively: Chorismate + L-Glutamine <=> Anthranilate + Pyruvate + L-Glutamate (R00986, EC 4.1.3.27). Catalysed by anthranilate synthase component I: RA11412_1634.
2. Anthranilate <=> N-(5-Phospho-D-ribosyl)anthranilate. N-(5-Phospho-D-ribosyl)anthranilate + Diphosphate <=> Anthranilate + 5-Phospho-alpha-D-ribose 1-diphosphate (R01073, EC 2.4.2.18). Catalysed by anthranilate phosphoribosyltransferase: RA11412_1811.
3. N-(5-Phospho-D-ribosyl)anthranilate <=> 1-(2-Carboxyphenylamino)-1-deoxy-D-ribulose 5-phosphate (R03509, EC 5.3.1.24). Catalysed by phosphoribosyl isomerase A: RA11412_1292.
4. 1-(2-Carboxyphenylamino)-1-deoxy-D-ribulose 5-phosphate <=> Indoleglycerol phosphate. 1-(2-Carboxyphenylamino)-1-deoxy-D-ribulose 5-phosphate <=> Indoleglycerol phosphate + CO2 + H2O (R03508, EC 4.1.1.48). Catalysed by indole-3-glycerol phosphate synthase: RA11412_1637.
5. Indoleglycerol phosphate <=> L-Tryptophan. L-Serine + Indoleglycerol phosphate <=> L-Tryptophan + D-Glyceraldehyde 3-phosphate + H2O (R02722, EC 4.2.1.20). Catalysed by tryptophan synthase alpha chain: RA11412_1639; tryptophan synthase beta chain: RA11412_1638.

Reaction sequence 34:
1. L-Glutamine <=> Carbamoyl phosphate. 2 ATP + L-Glutamine + HCO3- + H2O <=> 2 ADP + Orthophosphate + L-Glutamate + Carbamoyl phosphate (R00575, EC 6.3.5.5). Catalysed by carbamoyl-phosphate synthase large subunit: RA11412_1876; carbamoyl-phosphate synthase small subunit: RA11412_1877.
2. Carbamoyl phosphate <=> N-Carbamoyl-L-aspartate. Carbamoyl phosphate + L-Aspartate <=> Orthophosphate + N-Carbamoyl-L-aspartate (R01397, EC 2.1.3.2). Catalysed by aspartate carbamoyltransferase catalytic subunit: RA11412_1880.
3. N-Carbamoyl-L-aspartate <=> (S)-Dihydroorotate. (S)-Dihydroorotate + H2O <=> N-Carbamoyl-L-aspartate (R01993, EC 3.5.2.3). Catalysed by dihydroorotase: RA11412_1879.
4. (S)-Dihydroorotate <=> Orotate. (S)-Dihydroorotate + Quinone <=> Orotate + Hydroquinone (R01868, EC 1.3.5.2). Catalysed by dihydroorotate dehydrogenase: RA11412_1799.
5. Orotate + 5-Phospho-alpha-D-ribose 1-diphosphate <=> Orotidine 5'-phosphate. Orotidine 5'-phosphate + Diphosphate <=> Orotate + 5-Phospho-alpha-D-ribose 1-diphosphate (R01870, EC 2.4.2.10). Catalysed by orotate phosphoribosyltransferase: RA11412_0626.
6. Orotidine 5'-phosphate <=> UMP. Orotidine 5'-phosphate <=> UMP + CO2 (R00965, EC 4.1.1.23). Catalysed by orotidine-5'-phosphate decarboxylase: RA11412_1875.

Reaction sequence 35 (genes listed for only part of it):
1. Chorismate <=> Isochorismate (R01717, EC 5.4.4.2). Catalysed by isochorismate synthase: RA11412_0134.
2. Isochorismate <=> 2-Succinyl-5-enolpyruvyl-6-hydroxy-3-cyclohexene-1-carboxylate. Reaction R08165. No gene is listed for this step.
3. 2-Succinyl-5-enolpyruvyl-6-hydroxy-3-cyclohexene-1-carboxylate <=> (1R,6R)-6-Hydroxy-2-succinylcyclohexa-2,4-diene-1-carboxylate. Reaction R08166. No gene is listed for this step.
4. (1R,6R)-6-Hydroxy-2-succinylcyclohexa-2,4-diene-1-carboxylate <=> 2-Succinylbenzoate. 2-Succinylbenzoate + H2O <=> (1R,6R)-6-Hydroxy-2-succinylcyclohexa-2,4-diene-1-carboxylate (R04031, EC 4.2.1.113). Catalysed by o-succinylbenzoate synthase: RA11412_2693.
5. 2-Succinylbenzoate <=> 2-Succinylbenzoyl-CoA. ATP + 2-Succinylbenzoate + CoA <=> AMP + Diphosphate + 2-Succinylbenzoyl-CoA (R04030, EC 6.2.1.26). Catalysed by o-succinylbenzoate---CoA ligase: RA11412_2728.
6. 2-Succinylbenzoyl-CoA <=> 1,4-Dihydroxy-2-naphthoyl-CoA. 2-Succinylbenzoyl-CoA <=> 1,4-Dihydroxy-2-naphthoyl-CoA + H2O (R07263, EC 4.1.3.36). Catalysed by naphthoate synthase: RA11412_2726, RA11412_2727.
7. 1,4-Dihydroxy-2-naphthoyl-CoA <=> 1,4-Dihydroxy-2-naphthoate. Reaction R07262. No gene is listed for this step.
8. 1,4-Dihydroxy-2-naphthoate + all-trans-Polyprenyl diphosphate <=> Demethylmenaquinol. all-trans-Polyprenyl diphosphate + 1,4-Dihydroxy-2-naphthoate <=> Demethylmenaquinol + Diphosphate + CO2 (R10757, EC 2.5.1.74). Catalysed by 1,4-dihydroxy-2-naphthoate polyprenyltransferase: RA11412_2730.
9. Demethylmenaquinol <=> Menaquinol. Demethylmenaquinol + S-Adenosyl-L-methionine <=> Menaquinol + S-Adenosyl-L-homocysteine (R09736, EC 2.1.1.163). Catalysed by demethylmenaquinone methyltransferase / 2-methoxy-6-polyprenyl-1,4-benzoquinol methylase: RA11412_2682.

Reaction sequence 36 (genes listed for only part of it):
1. Sulfur-carrier protein <=> Adenylyl-[sulfur-carrier protein]. Reaction R07459. No gene is listed for this step.
2. Adenylyl-[sulfur-carrier protein] <=> Thiocarboxy-[sulfur-carrier protein]. Reaction R07461. No gene is listed for this step.
3. New starting compound: Glycine <=> Iminoglycine. Glycine + Oxygen <=> Iminoglycine + Hydrogen peroxide (R07463, EC 1.4.3.19). Catalysed by glycine oxidase: RA11412_2748.
4. 1-Deoxy-D-xylulose 5-phosphate + Iminoglycine + Thiocarboxy-[sulfur-carrier protein] <=> 2-[(2R,5Z)-2-Carboxy-4-methylthiazol-5(2H)-ylidene]ethyl phosphate. 1-Deoxy-D-xylulose 5-phosphate + Iminoglycine + Thiocarboxy-[sulfur-carrier protein] <=> 2-[(2R,5Z)-2-Carboxy-4-methylthiazol-5(2H)-ylidene]ethyl phosphate + Sulfur-carrier protein + 2 H2O (R10247, EC 2.8.1.10). Catalysed by thiazole synthase: RA11412_2750.
5. 2-[(2R,5Z)-2-Carboxy-4-methylthiazol-5(2H)-ylidene]ethyl phosphate <=> 2-(2-Carboxy-4-methylthiazol-5-yl)ethyl phosphate. Reaction R09977. No gene is listed for this step.
6. New starting compound: Aminoimidazole ribotide <=> 4-Amino-2-methyl-5-(phosphooxymethyl)pyrimidine. Reaction R03472. No gene is listed for this step.
7. 4-Amino-2-methyl-5-(phosphooxymethyl)pyrimidine <=> 4-Amino-5-hydroxymethyl-2-methylpyrimidine diphosphate. ATP + 4-Amino-2-methyl-5-(phosphooxymethyl)pyrimidine <=> ADP + 4-Amino-5-hydroxymethyl-2-methylpyrimidine diphosphate (R04509, EC 2.7.4.7). Catalysed by hydroxymethylpyrimidine/phosphomethylpyrimidine kinase: RA11412_1686.
8. 4-Amino-5-hydroxymethyl-2-methylpyrimidine diphosphate + 2-(2-Carboxy-4-methylthiazol-5-yl)ethyl phosphate <=> Thiamin monophosphate. 4-Amino-5-hydroxymethyl-2-methylpyrimidine diphosphate + 2-(2-Carboxy-4-methylthiazol-5-yl)ethyl phosphate <=> Thiamin monophosphate + Diphosphate + CO2 (R10712, EC 2.5.1.3). Catalysed by thiamine-phosphate pyrophosphorylase: RA11412_2747.
9. Thiamin monophosphate <=> Thiamin diphosphate. ATP + Thiamin monophosphate <=> ADP + Thiamin diphosphate (R00617, EC 2.7.4.16). Catalysed by thiamine-monophosphate kinase: RA11412_2093.

Reaction sequence 37 (genes listed for only part of it):
1. Nitrate <=> Nitrite. Reaction R00798 (RA11412_2597, RA11412_2596, RA11412_2594), as in step 1 of reaction sequence 21.
2. Nitrite <=> Nitric oxide. Nitric oxide + H2O + Ferricytochrome c <=> Nitrite + Ferrocytochrome c + H+ (R00783, EC 1.7.2.1). Catalysed by nitrite reductase (NO-forming): RA11412_0304. Alternatively: Nitric oxide + H2O + Oxidized azurin <=> Nitrite + Reduced azurin + H+ (R00785, EC 1.7.2.1). Catalysed by nitrite reductase (NO-forming): RA11412_0304.
3. Nitric oxide <=> Nitrous oxide. 2 Nitric oxide + 2 Ferrocytochrome c + 2 H+ <=> Nitrous oxide + 2 Ferricytochrome c + H2O (R00294, EC 1.7.2.5). Catalysed by nitric oxide reductase subunit B: RA11412_1697.
4. Nitrous oxide <=> Nitrogen. Reaction R02804. No gene is listed for this step.

Reaction sequence 38 (genes listed for only part of it):
1. Acetyl-CoA <=> Malonyl-CoA. ATP + Acetyl-CoA + HCO3- <=> ADP + Orthophosphate + Malonyl-CoA (R00742, EC 6.4.1.2). Catalysed by acetyl-CoA/propionyl-CoA/long-chain acyl-CoA carboxylase, biotin carboxylase, biotin carboxyl carrier protein: RA11412_1161.
2. Malonyl-CoA <=> Malonyl-[acyl-carrier protein]. Malonyl-CoA + Acyl-carrier protein <=> CoA + Malonyl-[acyl-carrier protein] (R01626, EC 2.3.1.39). Catalysed by [acyl-carrier-protein] S-malonyltransferase: RA11412_1620.
3. From the substrate of step 1: Acetyl-CoA <=> Acetyl-[acyl-carrier protein]. Reaction R01624. No gene is listed for this step.
4. Acetyl-[acyl-carrier protein] + Malonyl-[acyl-carrier protein] <=> Acetoacetyl-[acp]. Acetyl-[acyl-carrier protein] + Malonyl-[acyl-carrier protein] <=> Acetoacetyl-[acp] + CO2 + Acyl-carrier protein (R04355, EC 2.3.1.179). Catalysed by 3-oxoacyl-[acyl-carrier-protein] synthase II: RA11412_1624.
  Alternative to steps 3-4: Acetyl-CoA + Malonyl-[acyl-carrier protein] <=> Acetoacetyl-[acp]. Acetyl-CoA + Malonyl-[acyl-carrier protein] <=> Acetoacetyl-[acp] + CoA + CO2 (R10707, EC 2.3.1.180). Catalysed by 3-oxoacyl-[acyl-carrier-protein] synthase III: RA11412_1622.

Reaction sequence 39 (genes listed for only part of it):
1. GTP <=> (8S)-3',8-Cyclo-7,8-dihydroguanosine 5'-triphosphate. GTP + S-Adenosyl-L-methionine + Reduced acceptor <=> (8S)-3',8-Cyclo-7,8-dihydroguanosine 5'-triphosphate + 5'-Deoxyadenosine + L-Methionine + Acceptor (R09394, EC 4.1.99.22). Catalysed by GTP 3',8-cyclase: RA11412_2605.
2. (8S)-3',8-Cyclo-7,8-dihydroguanosine 5'-triphosphate <=> Precursor Z. (8S)-3',8-Cyclo-7,8-dihydroguanosine 5'-triphosphate + H2O <=> Precursor Z + Diphosphate (R11372, EC 4.6.1.17). Catalysed by cyclic pyranopterin monophosphate synthase: RA11412_2601.
3. Precursor Z <=> Molybdopterin. Precursor Z + 2 Thiocarboxy-[sulfur-carrier protein] <=> Molybdopterin + 2 Sulfur-carrier protein (R09395, EC 2.8.1.12). Catalysed by molybdopterin synthase catalytic subunit: RA11412_2599.
4. Molybdopterin <=> Adenylated molybdopterin. Reaction R09726. No gene is listed for this step.
5. Adenylated molybdopterin <=> Molybdoenzyme molybdenum cofactor. Adenylated molybdopterin + Molybdate <=> Molybdoenzyme molybdenum cofactor + AMP + H2O (R09735, EC 2.10.1.1). Catalysed by molybdopterin molybdotransferase: RA11412_2602, RA11412_2609.

Reaction sequence 40:
1. Chorismate <=> Prephenate (R01715, EC 5.4.99.5). Catalysed by chorismate mutase: RA11412_2306.
2. Prephenate <=> Phenylpyruvate. Prephenate <=> Phenylpyruvate + H2O + CO2 (R01373, EC 4.2.1.51). Catalysed by prephenate dehydratase: RA11412_0672.
3. Phenylpyruvate <=> L-Phenylalanine. L-Phenylalanine + 2-Oxoglutarate <=> Phenylpyruvate + L-Glutamate (R00694, EC 2.6.1.1, 2.6.1.9). Catalysed by aspartate aminotransferase: RA11412_2626; histidinol-phosphate aminotransferase: RA11412_0197.

Reaction sequence 41:
1. Chorismate <=> Prephenate. Reaction R01715 (RA11412_2306), as in step 1 of reaction sequence 40.
2. Prephenate <=> 3-(4-Hydroxyphenyl)pyruvate. Prephenate + NAD+ <=> 3-(4-Hydroxyphenyl)pyruvate + CO2 + NADH + H+ (R01728, EC 1.3.1.12). Catalysed by prephenate dehydrogenase: RA11412_1342.
3. 3-(4-Hydroxyphenyl)pyruvate <=> L-Tyrosine. L-Tyrosine + 2-Oxoglutarate <=> 3-(4-Hydroxyphenyl)pyruvate + L-Glutamate (R00734, EC 2.6.1.1, 2.6.1.9). Catalysed by aspartate aminotransferase: RA11412_2626; histidinol-phosphate aminotransferase: RA11412_0197.

Reaction sequence 42 (genes listed for only part of it):
1. L-Glutamate <=> 4-Aminobutanoate. Reaction R00261. No gene is listed for this step.
2. 4-Aminobutanoate <=> Succinate semialdehyde. 4-Aminobutanoate + 2-Oxoglutarate <=> Succinate semialdehyde + L-Glutamate (R01648, EC 2.6.1.19). Catalysed by 4-aminobutyrate aminotransferase / (S)-3-amino-2-methylpropionate transaminase / 5-aminovalerate transaminase: RA11412_1819.
3. Succinate semialdehyde <=> Succinate. Succinate semialdehyde + NAD+ + H2O <=> Succinate + NADH + H+ (R00713, EC 1.2.1.16). Catalysed by succinate-semialdehyde dehydrogenase / glutarate-semialdehyde dehydrogenase: RA11412_1823. Alternatively: Succinate semialdehyde + NADP+ + H2O <=> Succinate + NADPH + H+ (R00714, EC 1.2.1.16, 1.2.1.79). Catalysed by succinate-semialdehyde dehydrogenase / glutarate-semialdehyde dehydrogenase: RA11412_1823.

Reaction sequence 43:
1. Dimethylallyl diphosphate + Isopentenyl diphosphate <=> Geranyl diphosphate. Dimethylallyl diphosphate + Isopentenyl diphosphate <=> Diphosphate + Geranyl diphosphate (R01658, EC 2.5.1.1). Catalysed by geranylgeranyl diphosphate synthase, type I: RA11412_1385.
2. Geranyl diphosphate + Isopentenyl diphosphate <=> trans,trans-Farnesyl diphosphate. Geranyl diphosphate + Isopentenyl diphosphate <=> Diphosphate + trans,trans-Farnesyl diphosphate (R02003, EC 2.5.1.10). Catalysed by geranylgeranyl diphosphate synthase, type I: RA11412_1385.
3. trans,trans-Farnesyl diphosphate + Isopentenyl diphosphate <=> Geranylgeranyl diphosphate. trans,trans-Farnesyl diphosphate + Isopentenyl diphosphate <=> Diphosphate + Geranylgeranyl diphosphate (R02061, EC 2.5.1.29). Catalysed by geranylgeranyl diphosphate synthase, type I: RA11412_1385.

Reaction sequence 44 (genes listed for only part of it):
1. L-Valine <=> 3-Methyl-2-oxobutanoic acid. Reaction R01214 (RA11412_1551), as in step 5 of reaction sequence 2.
2. 3-Methyl-2-oxobutanoic acid <=> 2-Dehydropantoate. 5,10-Methylenetetrahydrofolate + 3-Methyl-2-oxobutanoic acid + H2O <=> Tetrahydrofolate + 2-Dehydropantoate (R01226, EC 2.1.2.11). Catalysed by 3-methyl-2-oxobutanoate hydroxymethyltransferase: RA11412_1421.
3. 2-Dehydropantoate <=> (R)-Pantoate. Reaction R02472. No gene is listed for this step.
4. New starting compound: L-Aspartate <=> beta-Alanine. Reaction R00489. No gene is listed for this step.
5. (R)-Pantoate + beta-Alanine <=> Pantothenate. ATP + (R)-Pantoate + beta-Alanine <=> AMP + Diphosphate + Pantothenate (R02473, EC 6.3.2.1). Catalysed by pantoate--beta-alanine ligase: RA11412_0715.

Reaction sequence 45 (genes listed for only part of it):
1. Pyruvate <=> (R)-2-Methylmalate. Reaction R07399. No gene is listed for this step.
2. (R)-2-Methylmalate <=> 2-Methylmaleate. (R)-2-Methylmalate <=> 2-Methylmaleate + H2O (R03896, EC 4.2.1.35). Catalysed by 3-isopropylmalate/(R)-2-methylmalate dehydratase large subunit: RA11412_2104; 3-isopropylmalate/(R)-2-methylmalate dehydratase small subunit: RA11412_2102.
3. 2-Methylmaleate <=> D-erythro-3-Methylmalate. 2-Methylmaleate + H2O <=> D-erythro-3-Methylmalate (R03898, EC 4.2.1.35). Catalysed by 3-isopropylmalate/(R)-2-methylmalate dehydratase large subunit: RA11412_2104; 3-isopropylmalate/(R)-2-methylmalate dehydratase small subunit: RA11412_2102.
4. D-erythro-3-Methylmalate <=> 2-Oxobutanoate. 2-Oxobutanoate + CO2 + NADH + H+ <=> D-erythro-3-Methylmalate + NAD+ (R00994, EC 1.1.1.85). Catalysed by 3-isopropylmalate dehydrogenase: RA11412_1549.

Reaction sequence 46 (genes listed for only part of it):
1. L-Methionine <=> S-Adenosyl-L-methionine. Orthophosphate + Diphosphate + S-Adenosyl-L-methionine <=> ATP + L-Methionine + H2O (R00177, EC 2.5.1.6). Catalysed by S-adenosylmethionine synthetase: RA11412_1870.
2. S-Adenosyl-L-methionine <=> S-Adenosyl-L-homocysteine. Reaction R10404. No gene is listed for this step.
3. S-Adenosyl-L-homocysteine <=> S-Ribosyl-L-homocysteine. S-Adenosyl-L-homocysteine + H2O <=> S-Ribosyl-L-homocysteine + Adenine (R00194, EC 3.2.2.9). Catalysed by adenosylhomocysteine nucleosidase: RA11412_1247.
4. S-Ribosyl-L-homocysteine <=> L-Homocysteine. S-Ribosyl-L-homocysteine <=> (S)-4,5-Dihydroxypentane-2,3-dione + L-Homocysteine (R01291, EC 4.4.1.21). Catalysed by S-ribosylhomocysteine lyase: RA11412_1246.
5. L-Homocysteine <=> L-Cystathionine. Reaction R10305. No gene is listed for this step.
6. L-Cystathionine <=> L-Cysteine. Reaction R01001. No gene is listed for this step.

Reaction sequence 47 (genes listed for only part of it):
1. 5-(2-Hydroxyethyl)-4-methylthiazole <=> 4-Methyl-5-(2-phosphooxyethyl)thiazole. Reaction R04448. No gene is listed for this step.
2. New starting compound: 4-Amino-5-hydroxymethyl-2-methylpyrimidine <=> 4-Amino-2-methyl-5-(phosphooxymethyl)pyrimidine. ATP + 4-Amino-5-hydroxymethyl-2-methylpyrimidine <=> ADP + 4-Amino-2-methyl-5-(phosphooxymethyl)pyrimidine (R03471, EC 2.7.1.49). Catalysed by hydroxymethylpyrimidine/phosphomethylpyrimidine kinase: RA11412_1686.
3. 4-Amino-2-methyl-5-(phosphooxymethyl)pyrimidine <=> 4-Amino-5-hydroxymethyl-2-methylpyrimidine diphosphate. Reaction R04509 (RA11412_1686), as in step 7 of reaction sequence 36.

The pathway described above: Metabolic pathways - Rothia aeria
KEGG pathway raj01100
